EMBL GEMs Bifidobacterium asteroides PRL2011: Glycerophospholipid metabolism
Organism: Bifidobacterium asteroides PRL2011
16 reactions and 2 genes.
The model file names no subsystems; reactions are grouped by the subsystem or pathway that their identifiers have in BiGG, VMH, KEGG or MetaCyc, so a group may be only a fragment of its pathway.

- 2-Acyl-sn-glycero-3-phosphoethanolamine (n-C12:0) + ATP + Dodecanoate (n-C12:0) → AMP + Phosphatidylethanolamine (didodecanoyl, n-C12:0) + Diphosphate in the cytosol. 2-acyl-glycerophospho-ethanolamine acyltransferase (n-C12:0), no gene assigned.
- 2-Acyl-sn-glycero-3-phosphoethanolamine (n-C14:0) + ATP + Tetradecanoate (n-C14:0) → AMP + Phosphatidylethanolamine (ditetradecanoyl, n-C14:0) + Diphosphate in the cytosol. 2-acyl-glycerophospho-ethanolamine acyltransferase (n-C14:0), no gene assigned.
- 2-Acyl-sn-glycero-3-phosphoethanolamine (n-C14:1) + ATP + Tetradecenoate (n-C14:1) → AMP + Phosphatidylethanolamine (ditetradec-7-enoyl, n-C14:1) + Diphosphate in the cytosol. 2-acyl-glycerophospho-ethanolamine acyltransferase (n-C14:1), no gene assigned.
- 2-Acyl-sn-glycero-3-phosphoethanolamine (n-C16:0) + ATP + Hexadecanoate (n-C16:0) → AMP + Phosphatidylethanolamine (dihexadecanoyl, n-C16:0) + Diphosphate in the cytosol. 2-acyl-glycerophospho-ethanolamine acyltransferase (n-C16:0) (EC 2.3.1.40), no gene assigned.
- 2-Acyl-sn-glycero-3-phosphoethanolamine (n-C16:1) + ATP + Hexadecenoate (n-C16:1) → AMP + Phosphatidylethanolamine (dihexadec-9enoyl, n-C16:1) + Diphosphate in the cytosol. 2-acyl-glycerophospho-ethanolamine acyltransferase (n-C16:1), no gene assigned.
- 2-Acyl-sn-glycero-3-phosphoethanolamine (n-C18:0) + ATP + Octadecanoate (n-C18:0) → AMP + Phosphatidylethanolamine (dioctadecanoyl, n-C18:0) + Diphosphate in the cytosol. 2-acyl-glycerophospho-ethanolamine acyltransferase (n-C18:0) (EC 2.3.1.40), no gene assigned.
- 2-Acyl-sn-glycero-3-phosphoethanolamine (n-C18:1) + ATP + Octadecenoate (n-C18:1) → AMP + Phosphatidylethanolamine (dioctadec-11-enoyl, n-C18:1) + Diphosphate in the cytosol. 2-acyl-glycerophospho-ethanolamine acyltransferase (n-C18:1), no gene assigned.
- Acetol + H+ + NADH → (R)-Propane-1,2-diol + NAD+ in the cytosol. Aldose reductase (acetol), encoded by WP_015021722.1.
- Glycerol 3-phosphate + NAD+ ⇌ Dihydroxyacetone phosphate + H+ + NADH in the cytosol. Glycerol-3-phosphate dehydrogenase (NAD) (EC 1.1.1.94), encoded by WP_015021340.1.
- H2O + Phosphatidylethanolamine (didodecanoyl, n-C12:0) → 2-Acyl-sn-glycero-3-phosphoethanolamine (n-C12:0) + Dodecanoate (n-C12:0) + H+ in the periplasm. Phospholipase A1 (phosphatidylethanolamine, n-C12:0) (periplasm), no gene assigned.
- H2O + Phosphatidylethanolamine (ditetradecanoyl, n-C14:0) → 2-Acyl-sn-glycero-3-phosphoethanolamine (n-C14:0) + H+ + Tetradecanoate (n-C14:0) in the periplasm. Phospholipase A1 (phosphatidylethanolamine, n-C14:0) (periplasm), no gene assigned.
- H2O + Phosphatidylethanolamine (ditetradec-7-enoyl, n-C14:1) → 2-Acyl-sn-glycero-3-phosphoethanolamine (n-C14:1) + H+ + Tetradecenoate (n-C14:1) in the periplasm. Phospholipase A1 (phosphatidylethanolamine, n-C14:1) (periplasm), no gene assigned.
- H2O + Phosphatidylethanolamine (dihexadecanoyl, n-C16:0) → 2-Acyl-sn-glycero-3-phosphoethanolamine (n-C16:0) + H+ + Hexadecanoate (n-C16:0) in the periplasm. Phospholipase A1 (phosphatidylethanolamine, n-C16:0) (periplasm) (EC 3.1.1.32), no gene assigned.
- H2O + Phosphatidylethanolamine (dihexadec-9enoyl, n-C16:1) → 2-Acyl-sn-glycero-3-phosphoethanolamine (n-C16:1) + H+ + Hexadecenoate (n-C16:1) in the periplasm. Phospholipase A1 (phosphatidylethanolamine, n-C16:1) (periplasm), no gene assigned.
- H2O + Phosphatidylethanolamine (dioctadecanoyl, n-C18:0) → 2-Acyl-sn-glycero-3-phosphoethanolamine (n-C18:0) + H+ + Octadecanoate (n-C18:0) in the periplasm. Phospholipase A1 (phosphatidylethanolamine, n-C18:0) (periplasm) (EC 3.1.1.32), no gene assigned.
- H2O + Phosphatidylethanolamine (dioctadec-11-enoyl, n-C18:1) → 2-Acyl-sn-glycero-3-phosphoethanolamine (n-C18:1) + H+ + Octadecenoate (n-C18:1) in the periplasm. Phospholipase A1 (phosphatidylethanolamine, n-C18:1) (periplasm), no gene assigned.

Genes: WP_015021722.1, WP_015021340.1